Fatty acid biosynthesis (odd-chain) in Homo sapiens
Subsystem of blankName (saracardoso/Metabolic_Models), a genome-scale metabolic model of Homo sapiens. It holds 29 reactions and 1 gene.

1. MAR02227, EC 2.3.1.85
   [ACP] + propanoyl-CoA → CoA + propanoyl-[ACP]  (cytosol)
   Genes: FASN

2. MAR02228, EC 2.3.1.85
   H+ + malonyl-[ACP] + propanoyl-[ACP] → [ACP] + 3-oxopentanoyl-[ACP] + CO2  (cytosol)
   Genes: FASN

3. MAR02229, EC 2.3.1.85
   3-oxopentanoyl-[ACP] + H+ + NADPH → 3-hydroxypentanoyl-[ACP] + NADP+  (cytosol)
   Genes: FASN

4. MAR02230, EC 2.3.1.85
   3-hydroxypentanoyl-[ACP] → (2E)-pentenoyl-[ACP] + H2O  (cytosol)
   Genes: FASN

5. MAR02231, EC 2.3.1.85
   (2E)-pentenoyl-[ACP] + H+ + NADPH → NADP+ + pentanoyl-[ACP]  (cytosol)
   Genes: FASN

6. MAR02232, EC 2.3.1.85
   H+ + malonyl-[ACP] + pentanoyl-[ACP] → [ACP] + 3-oxoheptanoyl-[ACP] + CO2  (cytosol)
   Genes: FASN

7. MAR02233, EC 2.3.1.85
   3-oxoheptanoyl-[ACP] + H+ + NADPH → 3-hydroxyheptanoyl-[ACP] + NADP+  (cytosol)
   Genes: FASN

8. MAR02234, EC 2.3.1.85
   3-hydroxyheptanoyl-[ACP] → (2E)-heptenoyl-[ACP] + H2O  (cytosol)
   Genes: FASN

9. MAR02235, EC 2.3.1.85
   (2E)-heptenoyl-[ACP] + H+ + NADPH → heptanoyl-[ACP] + NADP+  (cytosol)
   Genes: FASN

10. MAR02236, EC 2.3.1.85
   H+ + heptanoyl-[ACP] + malonyl-[ACP] → [ACP] + 3-oxononanoyl-[ACP] + CO2  (cytosol)
   Genes: FASN

11. MAR02237, EC 2.3.1.85
   3-oxononanoyl-[ACP] + H+ + NADPH → 3-hydroxynonanoyl-[ACP] + NADP+  (cytosol)
   Genes: FASN

12. MAR02238, EC 2.3.1.85
   3-hydroxynonanoyl-[ACP] → (2E)-nonenoyl-[ACP] + H2O  (cytosol)
   Genes: FASN

13. MAR02239, EC 2.3.1.85
   (2E)-nonenoyl-[ACP] + H+ + NADPH → NADP+ + nonanoyl-[ACP]  (cytosol)
   Genes: FASN

14. MAR02240, EC 2.3.1.85
   H+ + malonyl-[ACP] + nonanoyl-[ACP] → [ACP] + 3-oxoundecanoyl-[ACP] + CO2  (cytosol)
   Genes: FASN

15. MAR02241, EC 2.3.1.85
   3-oxoundecanoyl-[ACP] + H+ + NADPH → 3-hydroxyundecanoyl-[ACP] + NADP+  (cytosol)
   Genes: FASN

16. MAR02242, EC 2.3.1.85
   3-hydroxyundecanoyl-[ACP] → (2E)-undecenoyl-[ACP] + H2O  (cytosol)
   Genes: FASN

17. MAR02243, EC 2.3.1.85
   (2E)-undecenoyl-[ACP] + H+ + NADPH → NADP+ + undecanoyl-[ACP]  (cytosol)
   Genes: FASN

18. MAR02244, EC 2.3.1.85
   H+ + malonyl-[ACP] + undecanoyl-[ACP] → [ACP] + 3-oxotridecanoyl-[ACP] + CO2  (cytosol)
   Genes: FASN

19. MAR02245, EC 2.3.1.85
   3-oxotridecanoyl-[ACP] + H+ + NADPH → 3-hydroxytridecanoyl-[ACP] + NADP+  (cytosol)
   Genes: FASN

20. MAR02246, EC 2.3.1.85
   3-hydroxytridecanoyl-[ACP] → (2E)-tridecenoyl-[ACP] + H2O  (cytosol)
   Genes: FASN

21. MAR02247, EC 2.3.1.85
   (2E)-tridecenoyl-[ACP] + H+ + NADPH → NADP+ + tridecanoyl-[ACP]  (cytosol)
   Genes: FASN

22. MAR02249, EC 2.3.1.85
   H+ + malonyl-[ACP] + tridecanoyl-[ACP] → [ACP] + 3-oxopentadecanoyl-[ACP] + CO2  (cytosol)
   Genes: FASN

23. MAR02250, EC 2.3.1.85
   3-oxopentadecanoyl-[ACP] + H+ + NADPH → 3-hydroxypentadecanoyl-[ACP] + NADP+  (cytosol)
   Genes: FASN

24. MAR02251, EC 2.3.1.85
   3-hydroxypentadecanoyl-[ACP] → (2E)-pentadecenoyl-[ACP] + H2O  (cytosol)
   Genes: FASN

25. MAR02252, EC 2.3.1.85
   (2E)-pentadecenoyl-[ACP] + H+ + NADPH → NADP+ + pentadecanoyl-[ACP]  (cytosol)
   Genes: FASN

26. MAR02254, EC 2.3.1.85
   H+ + malonyl-[ACP] + pentadecanoyl-[ACP] → [ACP] + 3-oxoheptadecanoyl-[ACP] + CO2  (cytosol)
   Genes: FASN

27. MAR02255, EC 2.3.1.85
   3-oxoheptadecanoyl-[ACP] + H+ + NADPH → 3-hydroxyheptadecanoyl-[ACP] + NADP+  (cytosol)
   Genes: FASN

28. MAR02256, EC 2.3.1.85
   3-hydroxyheptadecanoyl-[ACP] → (2E)-heptadecenoyl-[ACP] + H2O  (cytosol)
   Genes: FASN

29. MAR02257, EC 2.3.1.85
   (2E)-heptadecenoyl-[ACP] + H+ + NADPH → heptadecanoyl-[ACP] + NADP+  (cytosol)
   Genes: FASN